One subsystem of GCF_022693475.1 (pascalaldo/bigg_models_data), a genome-scale metabolic model of an organism or community that the file does not name: 12 reactions.
The model file names no subsystems; reactions are grouped by the subsystem or pathway that their identifiers have in BiGG, VMH, KEGG or MetaCyc, so a group may be only a fragment of its pathway.

Boundary reactions, extracellular space, both ways: (2R,4S)-2-methyl-2,3,3,4-tetrahydroxytetrahydrofuran; Beta alanylL alanine; Beta alanyl beta alanine; Beta alanylL glycine; Beta alanylL leucine; Beta Alaninamide; L-Carnosine; Guanine.

Boundary reactions, periplasm, both ways: Flavin adenine dinucleotide oxidized; FMN C17H19N4O9P; 3 Hydroxy 4Z decenic acid; 3 Hydroxydodecanoic acid.

Subsystem: Transport, Outer Membrane